# Valine, leucine and isoleucine degradation - Alteromonas mediterranea U4
KEGG pathway amal00280
Organism: Alteromonas mediterranea U4 (Prokaryotes > Bacteria > other Gammaproteobacteria > Alteromonas)
Genes are placed on KEGG's reference pathway by orthology. The organism may not use every step.
Class: Metabolism > Amino acid metabolism

Leucine degradation, leucine => acetoacetate + acetyl-CoA (module M00036, complete in this genome):
1. L-Leucine <=> 4-Methyl-2-oxopentanoate. L-Leucine + 2-Oxoglutarate <=> 4-Methyl-2-oxopentanoate + L-Glutamate (R01090, EC 2.6.1.42). Catalysed by branched-chain amino acid aminotransferase: I607_01945.
2. 4-Methyl-2-oxopentanoate + Enzyme N6-(lipoyl)lysine => [Dihydrolipoyllysine-residue (2-methylpropanoyl)transferase] S-(3-methylbutanoyl)dihydrolipoyllysine. 4-Methyl-2-oxopentanoate + Thiamin diphosphate <=> 3-Methyl-1-hydroxybutyl-ThPP + CO2 (R07601, EC 1.2.4.4). Catalysed by 2-oxoisovalerate dehydrogenase E1 component subunit alpha: I607_09630; 2-oxoisovalerate dehydrogenase E1 component subunit beta: I607_09635. Then: 3-Methyl-1-hydroxybutyl-ThPP + Enzyme N6-(lipoyl)lysine <=> [Dihydrolipoyllysine-residue (2-methylpropanoyl)transferase] S-(3-methylbutanoyl)dihydrolipoyllysine + Thiamin diphosphate (R07602, EC 1.2.4.4). Catalysed by 2-oxoisovalerate dehydrogenase E1 component subunit alpha: I607_09630; 2-oxoisovalerate dehydrogenase E1 component subunit beta: I607_09635.
3. [Dihydrolipoyllysine-residue (2-methylpropanoyl)transferase] S-(3-methylbutanoyl)dihydrolipoyllysine => 3-Methylbutanoyl-CoA + Enzyme N6-(dihydrolipoyl)lysine. 3-Methylbutanoyl-CoA + Enzyme N6-(dihydrolipoyl)lysine <=> CoA + [Dihydrolipoyllysine-residue (2-methylpropanoyl)transferase] S-(3-methylbutanoyl)dihydrolipoyllysine (R04097, EC 2.3.1.168). Catalysed by 2-oxoisovalerate dehydrogenase E2 component (dihydrolipoyl transacylase): I607_09640.
4. Enzyme N6-(dihydrolipoyl)lysine => Enzyme N6-(lipoyl)lysine. Enzyme N6-(dihydrolipoyl)lysine + NAD+ <=> Enzyme N6-(lipoyl)lysine + NADH + H+ (R07618, EC 1.8.1.4). Catalysed by dihydrolipoyl dehydrogenase: I607_09870, I607_14280.
5. From the product of step 3: 3-Methylbutanoyl-CoA => 3-Methylcrotonyl-CoA. 3-Methylbutanoyl-CoA + FAD <=> 3-Methylcrotonyl-CoA + FADH2 (R04095, EC 1.3.8.4, 1.3.8.7). Catalysed by acyl-CoA dehydrogenase: I607_00560, I607_11085; isovaleryl-CoA dehydrogenase: I607_07750.
6. 3-Methylcrotonyl-CoA => 3-Methylglutaconyl-CoA. ATP + 3-Methylcrotonyl-CoA + HCO3- <=> ADP + Orthophosphate + 3-Methylglutaconyl-CoA (R04138, EC 6.4.1.4). Catalysed by 3-methylcrotonyl-CoA carboxylase alpha subunit: I607_07735; 3-methylcrotonyl-CoA carboxylase beta subunit: I607_07745.
7. 3-Methylglutaconyl-CoA <=> (S)-3-Hydroxy-3-methylglutaryl-CoA. (S)-3-Hydroxy-3-methylglutaryl-CoA <=> 3-Methylglutaconyl-CoA + H2O (R02085, EC 4.2.1.18). Catalysed by methylglutaconyl-CoA hydratase: I607_07740.
8. (S)-3-Hydroxy-3-methylglutaryl-CoA => Acetoacetate. (S)-3-Hydroxy-3-methylglutaryl-CoA <=> Acetyl-CoA + Acetoacetate (R01360, EC 4.1.3.4). Catalysed by hydroxymethylglutaryl-CoA lyase: I607_07730.

Further reactions:
  L-Leucine <=> 4-Methyl-2-oxopentanoate. L-Leucine + H2O + NAD+ <=> 4-Methyl-2-oxopentanoate + Ammonia + NADH + H+ (R01088, EC 1.4.1.9). Catalysed by leucine dehydrogenase: I607_05355.
  3-Methyl-2-oxobutanoic acid + Thiamin diphosphate => 2-Methyl-1-hydroxypropyl-ThPP. 3-Methyl-2-oxobutanoic acid + Thiamin diphosphate <=> 2-Methyl-1-hydroxypropyl-ThPP + CO2 (R07599, EC 1.2.4.4). Catalysed by 2-oxoisovalerate dehydrogenase E1 component subunit alpha: I607_09630; 2-oxoisovalerate dehydrogenase E1 component subunit beta: I607_09635.
  2-Methyl-1-hydroxypropyl-ThPP + Enzyme N6-(lipoyl)lysine <=> [Dihydrolipoyllysine-residue (2-methylpropanoyl)transferase] S-(2-methylpropanoyl)dihydrolipoyllysine + Thiamin diphosphate (R07600, EC 1.2.4.4). Catalysed by 2-oxoisovalerate dehydrogenase E1 component subunit alpha: I607_09630; 2-oxoisovalerate dehydrogenase E1 component subunit beta: I607_09635.
  (S)-3-Methyl-2-oxopentanoic acid + Thiamin diphosphate => 2-Methyl-1-hydroxybutyl-ThPP. (S)-3-Methyl-2-oxopentanoic acid + Thiamin diphosphate <=> 2-Methyl-1-hydroxybutyl-ThPP + CO2 (R07603, EC 1.2.4.4). Catalysed by 2-oxoisovalerate dehydrogenase E1 component subunit alpha: I607_09630; 2-oxoisovalerate dehydrogenase E1 component subunit beta: I607_09635.
  Enzyme N6-(lipoyl)lysine + 2-Methyl-1-hydroxybutyl-ThPP => [Dihydrolipoyllysine-residue (2-methylpropanoyl)transferase] S-(2-methylbutanoyl)dihydrolipoyllysine + Thiamin diphosphate. 2-Methyl-1-hydroxybutyl-ThPP + Enzyme N6-(lipoyl)lysine <=> [Dihydrolipoyllysine-residue (2-methylpropanoyl)transferase] S-(2-methylbutanoyl)dihydrolipoyllysine + Thiamin diphosphate (R07604, EC 1.2.4.4). Catalysed by 2-oxoisovalerate dehydrogenase E1 component subunit alpha: I607_09630; 2-oxoisovalerate dehydrogenase E1 component subunit beta: I607_09635.
  [Dihydrolipoyllysine-residue (2-methylpropanoyl)transferase] S-(2-methylbutanoyl)dihydrolipoyllysine => (S)-2-Methylbutanoyl-CoA + Enzyme N6-(dihydrolipoyl)lysine. (S)-2-Methylbutanoyl-CoA + Enzyme N6-(dihydrolipoyl)lysine <=> CoA + [Dihydrolipoyllysine-residue (2-methylpropanoyl)transferase] S-(2-methylbutanoyl)dihydrolipoyllysine (R03174, EC 2.3.1.168). Catalysed by 2-oxoisovalerate dehydrogenase E2 component (dihydrolipoyl transacylase): I607_09640.
  (S)-2-Methylbutanoyl-CoA => 2-Methylbut-2-enoyl-CoA. (S)-2-Methylbutanoyl-CoA + Acceptor <=> 2-Methylbut-2-enoyl-CoA + Reduced acceptor (R03172, EC 1.3.8.7). Catalysed by acyl-CoA dehydrogenase: I607_00560, I607_11085.
  2-Methylbut-2-enoyl-CoA => (2S,3S)-3-Hydroxy-2-methylbutanoyl-CoA. (2S,3S)-3-Hydroxy-2-methylbutanoyl-CoA <=> 2-Methylbut-2-enoyl-CoA + H2O (R04204, EC 4.2.1.17). Catalysed by 3-hydroxyacyl-CoA dehydrogenase / enoyl-CoA hydratase / 3-hydroxybutyryl-CoA epimerase: fadJ (I607_05950).
  (2S,3S)-3-Hydroxy-2-methylbutanoyl-CoA <=> 2-Methylacetoacetyl-CoA. (2S,3S)-3-Hydroxy-2-methylbutanoyl-CoA + NAD+ <=> 2-Methylacetoacetyl-CoA + NADH + H+ (R04203, EC 1.1.1.35). Catalysed by 3-hydroxyacyl-CoA dehydrogenase / enoyl-CoA hydratase / 3-hydroxybutyryl-CoA epimerase: fadJ.
  2-Methylacetoacetyl-CoA => Propanoyl-CoA + Acetyl-CoA. Propanoyl-CoA + Acetyl-CoA <=> CoA + 2-Methylacetoacetyl-CoA (R00927, EC 2.3.1.16). Catalysed by acetyl-CoA acyltransferase: fadI (I607_05945), I607_08100.
  Acetyl-CoA <=> Acetoacetyl-CoA. 2 Acetyl-CoA <=> CoA + Acetoacetyl-CoA (R00238, EC 2.3.1.16, 2.3.1.9). Catalysed by acetyl-CoA C-acetyltransferase: I607_08100, I607_07760; acetyl-CoA acyltransferase: fadI, I607_08100.
  [Dihydrolipoyllysine-residue (2-methylpropanoyl)transferase] S-(2-methylpropanoyl)dihydrolipoyllysine => 2-Methylpropanoyl-CoA + Enzyme N6-(dihydrolipoyl)lysine. 2-Methylpropanoyl-CoA + Enzyme N6-(dihydrolipoyl)lysine <=> CoA + [Dihydrolipoyllysine-residue (2-methylpropanoyl)transferase] S-(2-methylpropanoyl)dihydrolipoyllysine (R02662, EC 2.3.1.168). Catalysed by 2-oxoisovalerate dehydrogenase E2 component (dihydrolipoyl transacylase): I607_09640.
  2-Methylpropanoyl-CoA => 2-Methylprop-2-enoyl-CoA. 2-Methylpropanoyl-CoA + Acceptor <=> 2-Methylprop-2-enoyl-CoA + Reduced acceptor (R02661, EC 1.3.8.7). Catalysed by acyl-CoA dehydrogenase: I607_00560, I607_11085.
  2-Methylprop-2-enoyl-CoA => (S)-3-Hydroxyisobutyryl-CoA. 2-Methylprop-2-enoyl-CoA + H2O <=> (S)-3-Hydroxyisobutyryl-CoA (R04224, EC 4.2.1.17). Catalysed by 3-hydroxyacyl-CoA dehydrogenase / enoyl-CoA hydratase / 3-hydroxybutyryl-CoA epimerase: fadJ.
  (S)-3-Hydroxyisobutyrate <=> (S)-Methylmalonate semialdehyde. (S)-3-Hydroxyisobutyrate + NAD+ <=> (S)-Methylmalonate semialdehyde + NADH + H+ (R05066, EC 1.1.1.31). Catalysed by 3-hydroxyisobutyrate dehydrogenase: I607_15695.
  (S)-Methylmalonate semialdehyde => Methylmalonate. (S)-Methylmalonate semialdehyde + NAD+ + H2O <=> Methylmalonate + NADH + H+ (R03869, EC 1.2.1.3). Catalysed by aldehyde dehydrogenase (NAD+): I607_02635.
  3-Methylcrotonyl-CoA <=> 3-Hydroxyisovaleryl-CoA. 3-Hydroxyisovaleryl-CoA <=> 3-Methylcrotonyl-CoA + H2O (R04137, EC 4.2.1.17). Catalysed by 3-hydroxyacyl-CoA dehydrogenase / enoyl-CoA hydratase / 3-hydroxybutyryl-CoA epimerase: fadJ.
  Acetoacetate <=> Acetoacetyl-CoA. Succinyl-CoA + Acetoacetate <=> Succinate + Acetoacetyl-CoA (R00410, EC 2.8.3.5). Catalysed by 3-oxoacid CoA-transferase subunit A: I607_09570; 3-oxoacid CoA-transferase subunit B: I607_09565.
  L-Valine <=> 3-Methyl-2-oxobutanoic acid. L-Valine + 2-Oxoglutarate <=> 3-Methyl-2-oxobutanoic acid + L-Glutamate (R01214, EC 2.6.1.42). Catalysed by branched-chain amino acid aminotransferase: I607_01945.
  L-Valine <=> 3-Methyl-2-oxobutanoic acid. L-Valine + H2O + NAD+ <=> 3-Methyl-2-oxobutanoic acid + Ammonia + NADH + H+ (R01434, EC 1.4.1.9). Catalysed by leucine dehydrogenase: I607_05355.
  2-Methyl-3-oxopropanoate => Propanoyl-CoA. 2-Methyl-3-oxopropanoate + CoA + NAD+ <=> Propanoyl-CoA + CO2 + NADH + H+ (R00922, EC 1.2.1.27). Catalysed by malonate-semialdehyde dehydrogenase (acetylating) / methylmalonate-semialdehyde dehydrogenase: I607_15690, I607_16295.
  L-Isoleucine <=> (S)-3-Methyl-2-oxopentanoic acid. L-Isoleucine + 2-Oxoglutarate <=> (S)-3-Methyl-2-oxopentanoic acid + L-Glutamate (R02199, EC 2.6.1.42). Catalysed by branched-chain amino acid aminotransferase: I607_01945.

Modules complete in this genome:
  Leucine degradation, leucine => acetoacetate + acetyl-CoA (M00036)
